A KEGG organism pathway
Organism: Parachlamydia acanthamoebae (Prokaryotes > Bacteria > Chlamydiota > Parachlamydia)
Derived from the reference map by orthology, which does not show that the pathway is active here.

Reaction sequence 1:
(1) ADP => dADP. dADP + Thioredoxin disulfide + H2O <=> Thioredoxin + ADP (R02017, EC 1.17.4.1). Catalysed by ribonucleoside-diphosphate reductase alpha chain: nrdA (PUV_00100); ribonucleoside-diphosphate reductase beta chain: nrdB (PUV_00110).
(2) dADP <=> dATP. ATP + dADP <=> ADP + dATP (R01137, EC 2.7.4.6). Catalysed by nucleoside-diphosphate kinase: ndk1 (PUV_11620), ndk2 (PUV_11640).
(3) New starting compound: GDP => dGDP. dGDP + Thioredoxin disulfide + H2O <=> GDP + Thioredoxin (R02019, EC 1.17.4.1). Catalysed by ribonucleoside-diphosphate reductase alpha chain: nrdA; ribonucleoside-diphosphate reductase beta chain: nrdB.
(4) dGDP <=> dGTP. ATP + dGDP <=> ADP + dGTP (R01857, EC 2.7.4.6). Catalysed by nucleoside-diphosphate kinase: ndk1, ndk2.
(5) New starting compound: CDP => dCDP. dCDP + Thioredoxin disulfide + H2O <=> Thioredoxin + CDP (R02024, EC 1.17.4.1). Catalysed by ribonucleoside-diphosphate reductase alpha chain: nrdA; ribonucleoside-diphosphate reductase beta chain: nrdB.
(6) dCDP <=> dCTP. ATP + dCDP <=> ADP + dCTP (R02326, EC 2.7.4.6). Catalysed by nucleoside-diphosphate kinase: ndk1, ndk2.
(7) New starting compound: UDP <=> dUDP. dUDP + Thioredoxin disulfide + H2O <=> Thioredoxin + UDP (R02018, EC 1.17.4.1). Catalysed by ribonucleoside-diphosphate reductase alpha chain: nrdA; ribonucleoside-diphosphate reductase beta chain: nrdB.
(8) dUDP <=> dUTP. ATP + dUDP <=> ADP + dUTP (R02331, EC 2.7.4.6). Catalysed by nucleoside-diphosphate kinase: ndk1, ndk2.

Reaction sequence 2:
(1) UMP <=> UDP. ATP + UMP <=> ADP + UDP (R00158, EC 2.7.4.22). Catalysed by uridylate kinase: pyrH (PUV_00370).
(2) UDP <=> UTP. ATP + UDP <=> ADP + UTP (R00156, EC 2.7.4.6). Catalysed by nucleoside-diphosphate kinase: ndk1, ndk2.
(3) UTP => CTP. ATP + UTP + Ammonia <=> ADP + Orthophosphate + CTP (R00571, EC 6.3.4.2). Catalysed by CTP synthase: pyrG (PUV_16250). Alternatively: ATP + UTP + L-Glutamine + H2O <=> ADP + Orthophosphate + CTP + L-Glutamate (R00573, EC 6.3.4.2). Catalysed by CTP synthase: pyrG.
(4) CTP <=> CDP. ATP + CDP <=> ADP + CTP (R00570, EC 2.7.4.6). Catalysed by nucleoside-diphosphate kinase: ndk1, ndk2.

Reaction sequence 3 (genes listed for only part of it):
(1) UDP <=> dUDP. Reaction R02018 (nrdA, nrdB), as in step 7 of reaction sequence 1.
(2) dUDP <=> dUTP. Reaction R02331 (ndk1, ndk2), as in step 8 of reaction sequence 1.
(3) dUTP => dUMP. dUTP + H2O <=> dUMP + Diphosphate (R02100, EC 3.6.1.23). Catalysed by dUTP diphosphatase: dut (PUV_04800).
(4) dUMP => dTMP. Reaction R02101 or R06613. No gene is listed for this step.
(5) dTMP => dTDP. ATP + dTMP <=> ADP + dTDP (R02094, EC 2.7.4.9). Catalysed by dTMP kinase: tmk (PUV_14770).
(6) dTDP <=> dTTP. ATP + dTDP <=> ADP + dTTP (R02093, EC 2.7.4.6). Catalysed by nucleoside-diphosphate kinase: ndk1, ndk2.

Reaction sequence 4 (genes listed for only part of it):
(1) IMP => Xanthosine 5'-phosphate. Reaction R01130. No gene is listed for this step.
(2) Xanthosine 5'-phosphate => GMP. ATP + Xanthosine 5'-phosphate + Ammonia <=> AMP + Diphosphate + GMP (R01230, EC 6.3.5.2). Catalysed by GMP synthase (glutamine-hydrolysing): PUV_05500. Alternatively: ATP + Xanthosine 5'-phosphate + L-Glutamine + H2O <=> AMP + Diphosphate + GMP + L-Glutamate (R01231, EC 6.3.5.2). Catalysed by GMP synthase (glutamine-hydrolysing): PUV_05500.
(3) GMP <=> GDP. ATP + GMP <=> ADP + GDP (R00332, EC 2.7.4.8). Catalysed by guanylate kinase: gmk (PUV_18660).
(4) GDP <=> GTP. ATP + GDP <=> ADP + GTP (R00330, EC 2.7.4.6). Catalysed by nucleoside-diphosphate kinase: ndk1, ndk2.

Reaction sequence 5 (genes listed for only part of it):
(1) AMP => IMP. Reaction R00181. No gene is listed for this step.
(2) IMP => Inosine. IMP + H2O <=> Inosine + Orthophosphate (R01126, EC 3.1.3.5). Catalysed by 5'/3'-nucleotidase: surE (PUV_19370).
(3) From the substrate of step 1: AMP => Adenosine. AMP + H2O <=> Adenosine + Orthophosphate (R00183, EC 3.1.3.5). Catalysed by 5'/3'-nucleotidase: surE.
(4) Adenosine => Inosine. Adenosine + H2O <=> Inosine + Ammonia (R01560, EC 3.5.4.4). Catalysed by purine-nucleoside/S-methyl-5'-thioadenosine phosphorylase / adenosine deaminase: PUV_01510.
(5) Inosine <=> Hypoxanthine. Inosine + Orthophosphate <=> Hypoxanthine + alpha-D-Ribose 1-phosphate (R01863, EC 2.4.2.1). Catalysed by purine-nucleoside/S-methyl-5'-thioadenosine phosphorylase / adenosine deaminase: PUV_01510.
(6) Hypoxanthine => Xanthine. Reaction R01768 or R01769. No gene is listed for this step.
(7) Xanthine => Urate. Reaction R02103 or R02107. No gene is listed for this step.

Reaction sequence 6 (genes listed for only part of it):
(1) GMP => Guanosine. GMP + H2O <=> Guanosine + Orthophosphate (R01227, EC 3.1.3.5). Catalysed by 5'/3'-nucleotidase: surE.
(2) Guanosine <=> Guanine. Guanosine + Orthophosphate <=> Guanine + alpha-D-Ribose 1-phosphate (R02147, EC 2.4.2.1). Catalysed by purine-nucleoside/S-methyl-5'-thioadenosine phosphorylase / adenosine deaminase: PUV_01510.
(3) Guanine => Xanthine. Guanine + H2O <=> Xanthine + Ammonia (R01676, EC 3.5.4.3). Catalysed by guanine deaminase: guaD (PUV_21070).
(4) Xanthine => Urate. Reaction R02103 or R02107. No gene is listed for this step.

Reaction sequence 7 (genes listed for only part of it):
(1) IMP => N6-(1,2-Dicarboxyethyl)-AMP. Reaction R01135. No gene is listed for this step.
(2) N6-(1,2-Dicarboxyethyl)-AMP => AMP. Reaction R01083. No gene is listed for this step.
(3) AMP <=> ADP. ATP + AMP <=> 2 ADP (R00127, EC 2.7.4.3). Catalysed by adenylate kinase: adk (PUV_10520).
(4) ADP <=> ATP. ATP + NDP <=> ADP + Nucleoside triphosphate (R00331, EC 2.7.4.6). Catalysed by nucleoside-diphosphate kinase: ndk1, ndk2.

Further reactions:
AMP => Adenine. AMP + H2O <=> Adenine + D-Ribose 5-phosphate (R00182, EC 3.2.2.4). Catalysed by AMP nucleosidase: PUV_02920.
Adenine => Hypoxanthine. Adenine + H2O <=> Hypoxanthine + Ammonia (R01244, EC 3.5.4.2). Catalysed by adenine deaminase: ade (PUV_26910).
dGTP => Deoxyguanosine. dGTP + H2O <=> Deoxyguanosine + Triphosphate (R01856, EC 3.1.5.1). Catalysed by dGTPase: PUV_03020.
dGMP => Deoxyguanosine. dGMP + H2O <=> Deoxyguanosine + Orthophosphate (R01968, EC 3.1.3.5). Catalysed by 5'/3'-nucleotidase: surE.
dGMP <=> dGDP. ATP + dGMP <=> ADP + dGDP (R02090, EC 2.7.4.8). Catalysed by guanylate kinase: gmk.
Uracil => UMP. UMP + Diphosphate <=> Uracil + 5-Phospho-alpha-D-ribose 1-diphosphate (R00966, EC 2.4.2.9). Catalysed by uracil phosphoribosyltransferase: upp (PUV_21510).
UMP => Uridine. UMP + H2O <=> Uridine + Orthophosphate (R00963, EC 3.1.3.5). Catalysed by 5'/3'-nucleotidase: surE.
Uridine => UMP. ATP + Uridine <=> ADP + UMP (R00964, EC 2.7.1.48). Catalysed by uridine kinase: udk (PUV_07450), PUV_21420.
Uridine => UMP. GTP + Uridine <=> GDP + UMP (R00968, EC 2.7.1.48). Catalysed by uridine kinase: udk, PUV_21420.
CMP => Cytidine. CMP + H2O <=> Cytidine + Orthophosphate (R00511, EC 3.1.3.5). Catalysed by 5'/3'-nucleotidase: surE.
Cytidine => CMP. ATP + Cytidine <=> ADP + CMP (R00513, EC 2.7.1.48). Catalysed by uridine kinase: udk, PUV_21420.
CMP <=> CDP. ATP + CMP <=> ADP + CDP (R00512, EC 2.7.4.25). Catalysed by CMP/dCMP kinase: cmk (PUV_22700).
Cytidine => CMP. GTP + Cytidine <=> GDP + CMP (R00517, EC 2.7.1.48). Catalysed by uridine kinase: udk, PUV_21420.
Cytidine => Uridine. Cytidine + H2O <=> Uridine + Ammonia (R01878, EC 3.5.4.5). Catalysed by cytidine deaminase: cdd (PUV_08810).
dUMP => dUDP. ATP + dUMP <=> ADP + dUDP (R02098, EC 2.7.4.9). Catalysed by dTMP kinase: tmk.
dUMP => Deoxyuridine. dUMP + H2O <=> Deoxyuridine + Orthophosphate (R02102, EC 3.1.3.5). Catalysed by 5'/3'-nucleotidase: surE.
dCMP => Deoxycytidine. dCMP + H2O <=> Deoxycytidine + Orthophosphate (R01664, EC 3.1.3.5). Catalysed by 5'/3'-nucleotidase: surE.
dCMP <=> dCDP. ATP + dCMP <=> ADP + dCDP (R01665, EC 2.7.4.25). Catalysed by CMP/dCMP kinase: cmk.
Deoxycytidine => Deoxyuridine. Deoxycytidine + H2O <=> Deoxyuridine + Ammonia (R02485, EC 3.5.4.5). Catalysed by cytidine deaminase: cdd.
dCTP => dUTP. dCTP + H2O <=> dUTP + Ammonia (R02325, EC 3.5.4.13). Catalysed by dCTP deaminase: dcd (PUV_08320).
dTMP => Thymidine. dTMP + H2O <=> Thymidine + Orthophosphate (R01569, EC 3.1.3.5). Catalysed by 5'/3'-nucleotidase: surE.
dTTP => dTMP. dTTP + H2O <=> dTMP + Diphosphate (R11323, EC 3.6.1.9, 3.6.1.-). Catalysed by nucleoside triphosphate diphosphatase: mazG (PUV_12660); nucleoside triphosphate pyrophosphatase: PUV_19230.
Adenosine <=> Adenine. Adenosine + Orthophosphate <=> Adenine + alpha-D-Ribose 1-phosphate (R01561, EC 2.4.2.1). Catalysed by purine-nucleoside/S-methyl-5'-thioadenosine phosphorylase / adenosine deaminase: PUV_01510.
Xanthosine 5'-phosphate => Xanthosine. Xanthosine 5'-phosphate + H2O <=> Xanthosine + Orthophosphate (R02719, EC 3.1.3.5). Catalysed by 5'/3'-nucleotidase: surE.
ATP => AMP. ATP + H2O <=> AMP + Diphosphate (R00087, EC 3.6.1.9). Catalysed by nucleoside triphosphate diphosphatase: mazG.
GTP => GMP. GTP + H2O <=> GMP + Diphosphate (R00426, EC 3.6.1.9). Catalysed by nucleoside triphosphate diphosphatase: mazG.
UTP => UMP. UTP + H2O <=> UMP + Diphosphate (R00662, EC 3.6.1.9, 3.6.1.-). Catalysed by nucleoside triphosphate diphosphatase: mazG; nucleoside triphosphate pyrophosphatase: PUV_19230.
CTP => CMP. CTP + H2O <=> CMP + Diphosphate (R00515, EC 3.6.1.9, 3.6.1.-). Catalysed by nucleoside triphosphate diphosphatase: mazG; nucleoside triphosphate pyrophosphatase: PUV_19230.
XTP => Xanthosine 5'-phosphate. XTP + H2O <=> Xanthosine 5'-phosphate + Diphosphate (R02720, EC 3.6.1.66). Catalysed by XTP/dITP diphosphohydrolase: PUV_03770.
dIDP <=> dITP. ATP + dIDP <=> ADP + dITP (R03530, EC 2.7.4.6). Catalysed by nucleoside-diphosphate kinase: ndk1, ndk2.
dITP => 2'-Deoxyinosine 5'-phosphate. dITP + H2O <=> 2'-Deoxyinosine 5'-phosphate + Diphosphate (R03531, EC 3.6.1.66). Catalysed by XTP/dITP diphosphohydrolase: PUV_03770.
2'-Deoxyinosine 5'-phosphate => Deoxyinosine. 2'-Deoxyinosine 5'-phosphate + H2O <=> Deoxyinosine + Orthophosphate (R12958, EC 3.1.3.5). Catalysed by 5'/3'-nucleotidase: surE.
IDP <=> ITP. ATP + IDP <=> ADP + ITP (R00722, EC 2.7.4.6). Catalysed by nucleoside-diphosphate kinase: ndk1, ndk2.
dAMP <=> dADP. ATP + dAMP <=> ADP + dADP (R01547, EC 2.7.4.3). Catalysed by adenylate kinase: adk.
dAMP => Deoxyadenosine. dAMP + H2O <=> Deoxyadenosine + Orthophosphate (R02088, EC 3.1.3.5). Catalysed by 5'/3'-nucleotidase: surE.

Name of this pathway: Nucleotide metabolism - Parachlamydia acanthamoebae
KEGG pathway puv01232
Class: Pathway map

Modules complete in this genome:
Pyrimidine ribonucleotide biosynthesis, UMP => UDP/UTP,CDP/CTP (M00052)
Deoxyribonucleotide biosynthesis, ADP/GDP/CDP/UDP => dATP/dGTP/dCTP/dUTP (M00053)
